One subsystem of KBase model GCF_000193395.1, a genome-scale metabolic model of Prevotella denticola F0289: 8 reactions and 7 genes.
The model file names no subsystems; reactions are grouped by the subsystem or pathway that their identifiers have in BiGG, VMH, KEGG or MetaCyc, so a group may be only a fragment of its pathway.

reaction | equation | compartment | EC | gene rule | PMID
5-Amino-2-oxopentanoate:2-oxoglutarate aminotransferase | 2-Oxoglutarate + L-histidinol-phosphate <=> L-Glutamate + imidazole acetol-phosphate | cytosol | 2.6.1.9 | HMPREF9137_RS10795 | -
N-Formyl-L-glutamate amidohydrolase | H2O + N-Formyl-L-glutamate <=> L-Glutamate + Formate | cytosol | 3.5.1.68 | HMPREF9137_RS05695 | -
5-Formiminotetrahydrofolate:L-glutamate N-formiminotransferase | L-Glutamate + 5-Formiminotetrahydrofolate <=> Tetrahydrofolate + N-Formimino-L-glutamate | cytosol | 2.1.2.5 | HMPREF9137_RS06165 | -
4-imidazolone-5-propanoate amidohydrolase | H2O + H+ + 4-Imidazolone-5-propanoate <=> N-Formimino-L-glutamate | cytosol | 3.5.2.7 | HMPREF9137_RS06150 | -
L-Histidinol:NAD+ oxidoreductase | NAD + L-Histidinol <=> NADH + H+ + L-Histidinal | cytosol | 1.1.1.23 | HMPREF9137_RS09180 | -
L-Histidinal:NAD+ oxidoreductase | H2O + NAD + L-Histidinal => NADH + 2 H+ + L-Histidine | cytosol | 1.1.1.23 | HMPREF9137_RS09180 | -
L-histidine ammonia-lyase (urocanate-forming) | L-Histidine <=> NH3 + Urocanate | cytosol | 4.3.1.3 | HMPREF9137_RS06155 | -
4,5-Dihydro-4-oxo-5-imidazolepropanoate hydro-lyase | H+ + 4-Imidazolone-5-propanoate <=> H2O + Urocanate | cytosol | 4.2.1.49 | HMPREF9137_RS06160 | -

Subsystem: Histidine metabolism